# Nucleotide metabolism - Alkalibacter rhizosphaerae
KEGG pathway alka01232
Organism: Alkalibacter rhizosphaerae (Prokaryotes > Bacteria > Clostridia > Alkalibacter)
Genes are placed on KEGG's reference pathway by orthology. The organism may not use every step.
Class: Pathway map

## Guanine ribonucleotide biosynthesis, IMP => GDP,GTP (module M00050, complete in this genome)
Step 1: IMP => Xanthosine 5'-phosphate. IMP + NAD+ + H2O <=> Xanthosine 5'-phosphate + NADH + H+ (R01130, EC 1.1.1.205). Catalysed by IMP dehydrogenase: guaB (J0B03_09490).
Step 2: Xanthosine 5'-phosphate => GMP. ATP + Xanthosine 5'-phosphate + Ammonia <=> AMP + Diphosphate + GMP (R01230, EC 6.3.5.2). Catalysed by GMP synthase (glutamine-hydrolysing): guaA (J0B03_09495), guaA (J0B03_09615). Alternatively: ATP + Xanthosine 5'-phosphate + L-Glutamine + H2O <=> AMP + Diphosphate + GMP + L-Glutamate (R01231, EC 6.3.5.2). Catalysed by GMP synthase (glutamine-hydrolysing): guaA.
Step 3: GMP <=> GDP. ATP + GMP <=> ADP + GDP (R00332, EC 2.7.4.8). Catalysed by guanylate kinase: gmk (J0B03_01270).
Step 4: GDP <=> GTP. ATP + GDP <=> ADP + GTP (R00330, EC 2.7.4.6). Catalysed by nucleoside-diphosphate kinase: ndk (J0B03_01960).

## Pyrimidine ribonucleotide biosynthesis, UMP => UDP/UTP,CDP/CTP (module M00052, complete in this genome)
Step 1: UMP <=> UDP. ATP + UMP <=> ADP + UDP (R00158, EC 2.7.4.22). Catalysed by uridylate kinase: J0B03_01030.
Step 2: UDP <=> UTP. ATP + UDP <=> ADP + UTP (R00156, EC 2.7.4.6). Catalysed by nucleoside-diphosphate kinase: ndk.
Step 3: UTP => CTP. ATP + UTP + Ammonia <=> ADP + Orthophosphate + CTP (R00571, EC 6.3.4.2). Catalysed by CTP synthase: J0B03_07815. Alternatively: ATP + UTP + L-Glutamine + H2O <=> ADP + Orthophosphate + CTP + L-Glutamate (R00573, EC 6.3.4.2). Catalysed by CTP synthase: J0B03_07815.
Step 4: CTP <=> CDP. ATP + CDP <=> ADP + CTP (R00570, EC 2.7.4.6). Catalysed by nucleoside-diphosphate kinase: ndk.

## Adenine ribonucleotide biosynthesis, IMP => ADP,ATP (module M00049, complete in this genome)
Step 1: IMP => N6-(1,2-Dicarboxyethyl)-AMP. GTP + IMP + L-Aspartate <=> GDP + Orthophosphate + N6-(1,2-Dicarboxyethyl)-AMP (R01135, EC 6.3.4.4). Catalysed by adenylosuccinate synthase: J0B03_06880.
Step 2: N6-(1,2-Dicarboxyethyl)-AMP => AMP. N6-(1,2-Dicarboxyethyl)-AMP <=> Fumarate + AMP (R01083, EC 4.3.2.2). Catalysed by adenylosuccinate lyase: J0B03_00545.
Step 3: AMP <=> ADP. ATP + AMP <=> 2 ADP (R00127, EC 2.7.4.3). Catalysed by adenylate kinase: J0B03_06380.
Step 4: ADP <=> ATP. ATP + NDP <=> ADP + Nucleoside triphosphate (R00331, EC 2.7.4.6). Catalysed by nucleoside-diphosphate kinase: ndk.

## Deoxyribonucleotide biosynthesis, ADP/GDP/CDP/UDP => dATP/dGTP/dCTP/dUTP (module M00053, partly present)
Step 1: ADP => dADP. dADP + Thioredoxin disulfide + H2O <=> Thioredoxin + ADP (R02017, EC 1.17.4.1). Catalysed by ribonucleoside-diphosphate reductase alpha chain: J0B03_10975.
Step 2: dADP <=> dATP. ATP + dADP <=> ADP + dATP (R01137, EC 2.7.4.6). Catalysed by nucleoside-diphosphate kinase: ndk.
Step 3: New starting compound: GDP => dGDP. dGDP + Thioredoxin disulfide + H2O <=> GDP + Thioredoxin (R02019, EC 1.17.4.1). Catalysed by ribonucleoside-diphosphate reductase alpha chain: J0B03_10975.
Step 4: dGDP <=> dGTP. ATP + dGDP <=> ADP + dGTP (R01857, EC 2.7.4.6). Catalysed by nucleoside-diphosphate kinase: ndk.
Step 5: New starting compound: CDP => dCDP. dCDP + Thioredoxin disulfide + H2O <=> Thioredoxin + CDP (R02024, EC 1.17.4.1). Catalysed by ribonucleoside-diphosphate reductase alpha chain: J0B03_10975.
Step 6: dCDP <=> dCTP. ATP + dCDP <=> ADP + dCTP (R02326, EC 2.7.4.6). Catalysed by nucleoside-diphosphate kinase: ndk.
Step 7: New starting compound: UDP <=> dUDP. dUDP + Thioredoxin disulfide + H2O <=> Thioredoxin + UDP (R02018, EC 1.17.4.1). Catalysed by ribonucleoside-diphosphate reductase alpha chain: J0B03_10975.
Step 8: dUDP <=> dUTP. ATP + dUDP <=> ADP + dUTP (R02331, EC 2.7.4.6). Catalysed by nucleoside-diphosphate kinase: ndk.

## Pyrimidine deoxyribonucleotide biosynthesis, UDP => dTTP (module M00938, partly present)
Step 1: UDP <=> dUDP. Reaction R02018 (J0B03_10975), as in step 7 of module M00053.
Step 2: dUDP <=> dUTP. Reaction R02331 (ndk), as in step 8 of module M00053.
Step 3: dUTP => dUMP. dUTP + H2O <=> dUMP + Diphosphate (R02100, EC 3.6.1.23). Catalysed by dUTP diphosphatase: dut (J0B03_00485).
Step 4: dUMP => dTMP. 5,10-Methylenetetrahydrofolate + dUMP + NADPH + H+ <=> Tetrahydrofolate + dTMP + NADP+ (R06613, EC 2.1.1.148). Catalysed by thymidylate synthase (FAD): J0B03_06595.
Step 5: dTMP => dTDP. ATP + dTMP <=> ADP + dTDP (R02094, EC 2.7.4.9). Catalysed by dTMP kinase: J0B03_07075.
Step 6: dTDP <=> dTTP. ATP + dTDP <=> ADP + dTTP (R02093, EC 2.7.4.6). Catalysed by nucleoside-diphosphate kinase: ndk.

## Further reactions
* Adenosine => Inosine. Adenosine + H2O <=> Inosine + Ammonia (R01560, EC 3.5.4.4). Catalysed by purine-nucleoside/S-methyl-5'-thioadenosine phosphorylase / adenosine deaminase: pgeF (J0B03_00370).
* Inosine <=> Hypoxanthine. Inosine + Orthophosphate <=> Hypoxanthine + alpha-D-Ribose 1-phosphate (R01863, EC 2.4.2.1). Catalysed by purine-nucleoside phosphorylase: deoD (J0B03_07790); purine-nucleoside/S-methyl-5'-thioadenosine phosphorylase / adenosine deaminase: pgeF.
* Guanosine <=> Guanine. Guanosine + Orthophosphate <=> Guanine + alpha-D-Ribose 1-phosphate (R02147, EC 2.4.2.1). Catalysed by purine-nucleoside phosphorylase: deoD; purine-nucleoside/S-methyl-5'-thioadenosine phosphorylase / adenosine deaminase: pgeF.
* Adenine <=> AMP. AMP + Diphosphate <=> Adenine + 5-Phospho-alpha-D-ribose 1-diphosphate (R00190, EC 2.4.2.7). Catalysed by adenine phosphoribosyltransferase: J0B03_01400.
* Hypoxanthine => IMP. IMP + Diphosphate <=> Hypoxanthine + 5-Phospho-alpha-D-ribose 1-diphosphate (R01132, EC 2.4.2.8). Catalysed by hypoxanthine phosphoribosyltransferase: hpt (J0B03_06090).
* dGTP => Deoxyguanosine. dGTP + H2O <=> Deoxyguanosine + Triphosphate (R01856, EC 3.1.5.1). Catalysed by dGTPase: J0B03_02015.
* Deoxyguanosine <=> Guanine. Deoxyguanosine + Orthophosphate <=> Guanine + 2-Deoxy-D-ribose 1-phosphate (R01969, EC 2.4.2.1). Catalysed by purine-nucleoside phosphorylase: deoD.
* Guanine => GMP. GMP + Diphosphate <=> Guanine + 5-Phospho-alpha-D-ribose 1-diphosphate (R01229, EC 2.4.2.22, 2.4.2.8). Catalysed by hypoxanthine phosphoribosyltransferase: hpt; xanthine phosphoribosyltransferase: J0B03_08355.
* dGMP <=> dGDP. ATP + dGMP <=> ADP + dGDP (R02090, EC 2.7.4.8). Catalysed by guanylate kinase: gmk.
* Uracil => UMP. UMP + Diphosphate <=> Uracil + 5-Phospho-alpha-D-ribose 1-diphosphate (R00966, EC 2.4.2.9). Catalysed by uracil phosphoribosyltransferase: upp (J0B03_04435); pyrimidine operon attenuation protein / uracil phosphoribosyltransferase: pyrR (J0B03_09135).
* Uridine => UMP. ATP + Uridine <=> ADP + UMP (R00964, EC 2.7.1.48). Catalysed by uridine kinase: J0B03_09920.
* Uridine => UMP. GTP + Uridine <=> GDP + UMP (R00968, EC 2.7.1.48). Catalysed by uridine kinase: J0B03_09920.
* Uridine <=> Uracil. Uridine + Orthophosphate <=> Uracil + alpha-D-Ribose 1-phosphate (R01876, EC 2.4.2.2). Catalysed by pyrimidine-nucleoside phosphorylase: J0B03_11420.
* Cytidine => CMP. ATP + Cytidine <=> ADP + CMP (R00513, EC 2.7.1.48). Catalysed by uridine kinase: J0B03_09920.
* CMP <=> CDP. ATP + CMP <=> ADP + CDP (R00512, EC 2.7.4.25). Catalysed by CMP/dCMP kinase: J0B03_02145.
* Cytidine => CMP. GTP + Cytidine <=> GDP + CMP (R00517, EC 2.7.1.48). Catalysed by uridine kinase: J0B03_09920.
* Cytidine => Uridine. Cytidine + H2O <=> Uridine + Ammonia (R01878, EC 3.5.4.5). Catalysed by cytidine deaminase: J0B03_11495.
* Cytidine <=> Cytosine. Cytidine + Orthophosphate <=> Cytosine + alpha-D-Ribose 1-phosphate (R02296, EC 2.4.2.2). Catalysed by pyrimidine-nucleoside phosphorylase: J0B03_11420.
* dCMP => dUMP. dCMP + H2O <=> dUMP + Ammonia (R01663, EC 3.5.4.12). Catalysed by dCMP deaminase: J0B03_04430.
* dUMP => dUDP. ATP + dUMP <=> ADP + dUDP (R02098, EC 2.7.4.9). Catalysed by dTMP kinase: J0B03_07075.
* dCMP <=> dCDP. ATP + dCMP <=> ADP + dCDP (R01665, EC 2.7.4.25). Catalysed by CMP/dCMP kinase: J0B03_02145.
* Deoxycytidine => Deoxyuridine. Deoxycytidine + H2O <=> Deoxyuridine + Ammonia (R02485, EC 3.5.4.5). Catalysed by cytidine deaminase: J0B03_11495.
* dCTP => dUTP. dCTP + H2O <=> dUTP + Ammonia (R02325, EC 3.5.4.13). Catalysed by dCTP deaminase: dcd (J0B03_00865).
* Thymidine <=> Thymine. Thymidine + Orthophosphate <=> Thymine + 2-Deoxy-D-ribose 1-phosphate (R01570, EC 2.4.2.2). Catalysed by pyrimidine-nucleoside phosphorylase: J0B03_11420.
* dTTP => dTMP. dTTP + H2O <=> dTMP + Diphosphate (R11323, EC 3.6.1.-). Catalysed by nucleoside triphosphate pyrophosphatase: maf (J0B03_08480), maf (J0B03_09245).
* Adenosine <=> Adenine. Adenosine + Orthophosphate <=> Adenine + alpha-D-Ribose 1-phosphate (R01561, EC 2.4.2.1). Catalysed by purine-nucleoside phosphorylase: deoD; purine-nucleoside/S-methyl-5'-thioadenosine phosphorylase / adenosine deaminase: pgeF.
* Xanthine => Xanthosine 5'-phosphate. Xanthosine 5'-phosphate + Diphosphate <=> Xanthine + 5-Phospho-alpha-D-ribose 1-diphosphate (R02142, EC 2.4.2.22, 2.4.2.8). Catalysed by hypoxanthine phosphoribosyltransferase: hpt; xanthine phosphoribosyltransferase: J0B03_08355.
* Xanthosine <=> Xanthine. Xanthosine + Orthophosphate <=> Xanthine + alpha-D-Ribose 1-phosphate (R02297, EC 2.4.2.1). Catalysed by purine-nucleoside phosphorylase: deoD.
* UTP => UMP. UTP + H2O <=> UMP + Diphosphate (R00662, EC 3.6.1.-). Catalysed by nucleoside triphosphate pyrophosphatase: maf.
* CTP => CMP. CTP + H2O <=> CMP + Diphosphate (R00515, EC 3.6.1.-). Catalysed by nucleoside triphosphate pyrophosphatase: maf.
* XTP => Xanthosine 5'-phosphate. XTP + H2O <=> Xanthosine 5'-phosphate + Diphosphate (R02720, EC 3.6.1.66). Catalysed by XTP/dITP diphosphohydrolase: rdgB (J0B03_09685).
* dIDP <=> dITP. ATP + dIDP <=> ADP + dITP (R03530, EC 2.7.4.6). Catalysed by nucleoside-diphosphate kinase: ndk.
* dITP => 2'-Deoxyinosine 5'-phosphate. dITP + H2O <=> 2'-Deoxyinosine 5'-phosphate + Diphosphate (R03531, EC 3.6.1.66). Catalysed by XTP/dITP diphosphohydrolase: rdgB.
* Deoxyinosine <=> Hypoxanthine. Deoxyinosine + Orthophosphate <=> Hypoxanthine + 2-Deoxy-D-ribose 1-phosphate (R02748, EC 2.4.2.1). Catalysed by purine-nucleoside phosphorylase: deoD.
* IDP <=> ITP. ATP + IDP <=> ADP + ITP (R00722, EC 2.7.4.6). Catalysed by nucleoside-diphosphate kinase: ndk.
* dAMP <=> dADP. ATP + dAMP <=> ADP + dADP (R01547, EC 2.7.4.3). Catalysed by adenylate kinase: J0B03_06380.
* Deoxyadenosine <=> Adenine. Deoxyadenosine + Orthophosphate <=> Adenine + 2-Deoxy-D-ribose 1-phosphate (R02557, EC 2.4.2.1). Catalysed by purine-nucleoside phosphorylase: deoD.

## Modules complete in this genome
* Adenine ribonucleotide biosynthesis, IMP => ADP,ATP (M00049)
* Guanine ribonucleotide biosynthesis, IMP => GDP,GTP (M00050)
* Pyrimidine ribonucleotide biosynthesis, UMP => UDP/UTP,CDP/CTP (M00052)
